Inorganic Ion Transport and Metabolism in an organism or community that the file does not name
Subsystem of SRR9206363.asm1 (Gibbons-Lab/2021_microbiome_course_data), a genome-scale metabolic model of an organism or community that the file does not name. It holds 55 reactions and 53 genes.
The model file names no subsystems; reactions are grouped by the subsystem or pathway that their identifiers have in BiGG, VMH, KEGG or MetaCyc, so a group may be only a fragment of its pathway.

1. Calcium / sodium antiporter (1:1)
   Calcium [cytosol] + Sodium [periplasm] <-> Calcium [periplasm] + Sodium [cytosol]
   Genes: k141_23_143

2. Copper (Cu+2) ABC transporter (periplasm), EC 3.6.3.4
   ATP [cytosol] + Copper [cytosol] + H2O [cytosol] -> ADP [cytosol] + Copper [periplasm] + H+ [cytosol] + Phosphate [cytosol]
   Genes: k141_107_263 or k141_67_76

3. Cyanide sulfurtransferase (periplasmic), EC 2.8.1.1
   Hydrogen cyanide + Thiosulfate -> H+ + Sulfite + Thiocyanate  (periplasm)
   Genes: k141_67_52

4. 23dhbsz3  Fe III import
   2-3-dihydroxybenzoylserine trimer-Fe-III [extracellular space] + H+ [periplasm] -> 2-3-dihydroxybenzoylserine trimer-Fe-III [periplasm] + H+ [cytosol]
   Genes: k141_78_47

5. 23dhbsz3 Fe III transport via ABC system periplasm
   ATP [cytosol] + 2-3-dihydroxybenzoylserine trimer-Fe-III [periplasm] + H2O [cytosol] -> ADP [cytosol] + 2-3-dihydroxybenzoylserine trimer-Fe-III [cytosol] + H+ [cytosol] + Phosphate [cytosol]
   Genes: k141_82_4 and k141_97_14

6. Fe(III)-(2,3-dihydroxybenzoylserine)3 reductase via NADPH
   2 2-3-dihydroxybenzoylserine trimer-Fe-III + NADPH -> 2 2-3-dihydroxybenzoylserine trimer + 2 Fe2+ + 3 H+ + NADP+  (cytosol)

7. 23DHBS polymer hydrolase
   2-3-dihydroxybenzoylserine trimer + H2O -> 2-3-dihydroxybenzoylserine dimer + 2,3-dihydroxybenzoylserine + H+  (cytosol)

8. 23DHBS polymer hydrolase
   2-3-dihydroxybenzoylserine dimer + H2O -> 2 2,3-dihydroxybenzoylserine + H+  (cytosol)

9. Iron (II) transport via ABC system (periplasm)
   ATP [cytosol] + Fe2+ [periplasm] + H2O [cytosol] -> ADP [cytosol] + Fe2+ [cytosol] + H+ [cytosol] + Phosphate [cytosol]
   Genes: k141_105_150 or k141_82_181

10. Iron (II) transport in via proton symport (periplasm)
   Fe2+ [periplasm] + H+ [periplasm] -> Fe2+ [cytosol] + H+ [cytosol]
   Genes: k141_78_239

11. Iron transport from ferric-dicitrate via ABC system (periplasm)
   ATP [cytosol] + Fe(III)dicitrate [periplasm] + H2O [cytosol] -> ADP [cytosol] + 2 Citrate [cytosol] + Iron (Fe3+) [cytosol] + H+ [cytosol] + Phosphate [cytosol]
   Genes: k141_97_13 or (k141_27_59 and k141_97_14) or (k141_82_4 and k141_97_14)

12. Fe-enterobactin transport via ABC system (periplasm), EC 3.6.3.34
   ATP [cytosol] + Fe-enterobactin [periplasm] + H2O [cytosol] -> ADP [cytosol] + Fe-enterobactin [cytosol] + H+ [cytosol] + Phosphate [cytosol]
   Genes: k141_82_4 and k141_97_14

13. Fe-enterobactin reduction via nadph
   2 Fe-enterobactin + NADPH -> 2 Enterochelin + 2 Fe2+ + H+ + NADP+  (cytosol)

14. Enterochelin transport (secretion periplasm)
   Enterochelin [periplasm] + H+ [periplasm] -> Enterochelin [extracellular space] + H+ [cytosol]

15. Ferroxidase, EC 1.16.3.1
   4 Fe2+ + 4 H+ + O2 -> 4 Iron (Fe3+) + 2 H2O  (periplasm)

16. Iron (III) transport via ABC system (periplasm to cytoplasm), EC 3.6.3.30
   ATP [cytosol] + Iron (Fe3+) [periplasm] + H2O [cytosol] -> ADP [cytosol] + Iron (Fe3+) [cytosol] + H+ [cytosol] + Phosphate [cytosol]
   Genes: k141_41_21 or k141_98_225 or (k141_41_159 and k141_41_21)

17. Hydrogen sulfide oxidation
   Hydrogen sulfide + 2 O2 -> 2 H+ + Sulfate  (cytosol)
   Genes: none (spontaneous)

18. Mercury (Hg+2) ABC transporter (periplasm)
   ATP [cytosol] + H2O [cytosol] + Mercury charged 2 [cytosol] -> ADP [cytosol] + H+ [cytosol] + Mercury charged 2 [periplasm] + Phosphate [cytosol]
   Genes: k141_67_76

19. Magnesium (+2) transport in via diffusion
   Magnesium [periplasm] -> Magnesium [cytosol]
   Genes: k141_102_116 or k141_87_20

20. Magnesium (Mg+2) ABC transporter (ubtake, periplasm), EC 3.6.3.2
   ATP [cytosol] + H2O [cytosol] + Magnesium [periplasm] -> ADP [cytosol] + H+ [cytosol] + Magnesium [cytosol] + Phosphate [cytosol]
   Genes: k141_67_91 or k141_94_74 or (k141_102_116 and k141_7_62)

21. Manganese Mn2 transport via ABC system periplasm, EC 3.6.3.35
   ATP [cytosol] + H2O [cytosol] + Manganese [periplasm] -> ADP [cytosol] + H+ [cytosol] + Manganese [cytosol] + Phosphate [cytosol]
   Genes: k141_31_136 or k141_54_19 or k141_82_181 or k141_91_24

22. Sodium transport out via proton antiport (cytoplasm to periplasm)
   H+ [periplasm] + Sodium [cytosol] -> H+ [cytosol] + Sodium [periplasm]
   Genes: k141_101_187 or k141_42_40 or k141_49_48 or k141_84_87

23. Ammonia reversible transport (periplasm)
   Ammonium [periplasm] <-> Ammonium [cytosol]
   Genes: k141_78_100 (can also be spontaneous)

24. Nitrite transport in via proton symport, reversible (periplasm)
   H+ [periplasm] + Nitrite [periplasm] -> H+ [cytosol] + Nitrite [cytosol]
   Genes: k141_102_50

25. O2 transport via diffusion (periplasm)
   O2 [periplasm] <-> O2 [cytosol]
   Genes: none (spontaneous)

26. Phosphate reversible transport via symport (periplasm)
   H+ [periplasm] + Phosphate [periplasm] -> H+ [cytosol] + Phosphate [cytosol]
   Genes: k141_49_47

27. Phosphate export via facillated diffusion (periplasm)
   Phosphate [cytosol] -> Phosphate [periplasm]
   Genes: k141_67_87

28. Phosphate transport via ABC system (uptake, periplasm), EC 3.6.3.27
   ATP [cytosol] + H2O [cytosol] + Phosphate [periplasm] -> ADP [cytosol] + H+ [cytosol] + 2 Phosphate [cytosol]
   Genes: k141_50_47 and k141_50_48 and k141_50_49

29. Salmochelin S4 Fe III transport via ABC system periplasm
   ATP [cytosol] + H2O [cytosol] + Salmochelin-S4-Fe-III [periplasm] -> ADP [cytosol] + H+ [cytosol] + Phosphate [cytosol] + Salmochelin-S4-Fe-III [cytosol]
   Genes: k141_82_4 and k141_97_14

30. Salmochelin S4 Fe III reduction Fe III unloading
   Reduced FMN + 2 Salmochelin-S4-Fe-III -> 2 Fe2+ + FMN C17H19N4O9P + 4 H+ + 2 Salmochelin-S4  (cytosol)

31. Salmochelin S4 transport secretion periplasm
   H+ [periplasm] + Salmochelin-S4 [periplasm] -> H+ [cytosol] + Salmochelin-S4 [extracellular space]

32. Selenite transport via diffusion, cytosol
   Selenite [extracellular space] <-> Selenite [cytosol]

33. Selenatenate transport via ABC system (periplasm)
   ATP [cytosol] + H2O [cytosol] + Selenate [periplasm] -> ADP [cytosol] + H+ [cytosol] + Phosphate [cytosol] + Selenate [cytosol]
   Genes: k141_102_304 or k141_27_59

34. SELt
   Selenate [extracellular space] <-> Selenate [cytosol]

35. Selenate transport via proton symport (periplasm)
   2 H+ [periplasm] + Selenate [periplasm] -> 2 H+ [cytosol] + Selenate [cytosol]
   Genes: k141_102_304

36. Selenite ABC transporter (periplasm)
   ATP [cytosol] + H2O [cytosol] + Selenite [periplasm] -> ADP [cytosol] + H+ [cytosol] + Phosphate [cytosol] + Selenite [cytosol]
   Genes: k141_102_304

37. Selenite transport via proton symport (periplasm)
   H+ [periplasm] + Selenite [periplasm] -> H+ [cytosol] + Selenite [cytosol]
   Genes: k141_102_304

38. Sulfate transport in via proton symport (periplasm to cytoplasm)
   H+ [periplasm] + Sulfate [periplasm] -> H+ [cytosol] + Sulfate [cytosol]
   Genes: k141_91_110

39. Sulfate transport via ABC system (periplasm), EC 3.6.3.25
   ATP [cytosol] + H2O [cytosol] + Sulfate [periplasm] -> ADP [cytosol] + H+ [cytosol] + Phosphate [cytosol] + Sulfate [cytosol]
   Genes: k141_102_304 or k141_105_83 or k141_27_59 or k141_50_48 or k141_82_4 or (k141_105_83 and k141_50_48)

40. Thiosulfate transport via ABC system (periplasm), EC 3.6.3.25
   ATP [cytosol] + H2O [cytosol] + Thiosulfate [periplasm] -> ADP [cytosol] + H+ [cytosol] + Phosphate [cytosol] + Thiosulfate [cytosol]
   Genes: k141_102_304 or k141_27_59

41. Cadmium (Cd+2) ABC transporter (periplasm), EC 3.6.3.3, 3.6.3.46
   ATP [cytosol] + Cadmium [cytosol] + H2O [cytosol] -> ADP [cytosol] + Cadmium [periplasm] + H+ [cytosol] + Phosphate [cytosol]
   Genes: k141_67_76

42. Cadmium (+2) transport in via permease (no H+)
   Cadmium [periplasm] -> Cadmium [cytosol]

43. Chloride transport out via proton antiport (2:1) (periplasm)
   2 Chloride [cytosol] + H+ [periplasm] -> 2 Chloride [periplasm] + H+ [cytosol]
   Genes: k141_102_174 or k141_49_34

44. Chloride ion transport in via diffusion (periplasm)
   Chloride [periplasm] -> Chloride [cytosol]

45. Cobalt (Co+2) ABC transporter (periplasm)
   ATP [cytosol] + Co2+ [cytosol] + H2O [cytosol] -> ADP [cytosol] + Co2+ [periplasm] + H+ [cytosol] + Phosphate [cytosol]
   Genes: k141_27_59 or k141_67_76

46. Cobalt transport in via permease (no H+)
   Co2+ [periplasm] -> Co2+ [cytosol]
   Genes: k141_87_20

47. Cobalt II transport via ABC system periplasm I
   ATP [cytosol] + Co2+ [periplasm] + H2O [cytosol] -> ADP [cytosol] + Co2+ [cytosol] + H+ [cytosol] + Phosphate [cytosol]
   Genes: k141_101_196 or k141_27_59

48. Potassium ABC transporter (periplasm), EC 3.6.3.10, 3.6.3.12
   ATP [cytosol] + H2O [cytosol] + Potassium [periplasm] -> ADP [cytosol] + H+ [cytosol] + Potassium [cytosol] + Phosphate [cytosol]
   Genes: (k141_71_16 and k141_71_17) or (k141_71_15 and k141_71_16 and k141_71_17) or (k141_71_12 and k141_71_15 and k141_71_16 and k141_71_17)

49. Potassium transport out via proton antiport (periplasm)
   H+ [periplasm] + Potassium [cytosol] -> H+ [cytosol] + Potassium [periplasm]
   Genes: k141_102_89 or k141_42_40 or k141_49_48 or k141_49_99 or k141_78_284

50. Potassium transport in via proton symport (periplasm)
   H+ [periplasm] + Potassium [periplasm] -> H+ [cytosol] + Potassium [cytosol]
   Genes: k141_102_58 or k141_49_17 or k141_7_51 or k141_7_60

51. Nickle (Ni+2) ABC transporter (periplasm), EC 3.6.3.24
   ATP [cytosol] + H2O [cytosol] + Nickel [cytosol] -> ADP [cytosol] + H+ [cytosol] + Nickel [periplasm] + Phosphate [cytosol]
   Genes: k141_67_76

52. Nickel (+2) transport in via permease (no H+)
   Nickel [periplasm] -> Nickel [cytosol]
   Genes: k141_87_20

53. Nickel transport via ABC system (uptake, periplasm), EC 3.6.3.24
   ATP [cytosol] + H2O [cytosol] + Nickel [periplasm] -> ADP [cytosol] + H+ [cytosol] + Nickel [cytosol] + Phosphate [cytosol]
   Genes: k141_101_7 or k141_106_63 or k141_27_59 or k141_82_4 or k141_94_74

54. Zinc (Zn+2) ABC transporter, efflux (periplasm), EC 3.6.3.5
   ATP [cytosol] + H2O [cytosol] + Zinc [cytosol] -> ADP [cytosol] + H+ [cytosol] + Phosphate [cytosol] + Zinc [periplasm]
   Genes: k141_67_76

55. Zinc (Zn+2) transport via ABC system (periplasm), EC 3.6.3.5
   ATP [cytosol] + H2O [cytosol] + Zinc [periplasm] -> ADP [cytosol] + H+ [cytosol] + Phosphate [cytosol] + Zinc [cytosol]
   Genes: k141_31_136 or k141_91_24 or (k141_82_181 and k141_91_24)

Genes: k141_23_143, k141_67_76, k141_102_174, k141_49_34, k141_27_59, k141_87_20, k141_107_263, k141_67_52, k141_101_196, k141_82_4, k141_97_14, k141_78_47, k141_105_150, k141_82_181, k141_78_239, k141_97_13, k141_41_21, k141_98_225, k141_41_159, k141_71_16, k141_71_17, k141_71_15, k141_71_12, k141_102_58, k141_49_17, k141_7_51, k141_7_60, k141_102_89, k141_42_40, k141_49_48, k141_49_99, k141_78_284, k141_102_116, k141_67_91, k141_94_74, k141_7_62, k141_31_136, k141_54_19, k141_91_24, k141_101_187, k141_84_87, k141_78_100, k141_101_7, k141_106_63, k141_102_50, k141_49_47, k141_67_87, k141_50_47, k141_50_48, k141_50_49, k141_102_304, k141_91_110, k141_105_83